Reactions with no subsystem in Anaerococcus vaginalis PH9
Subsystem of EMBL GEMs Anaerococcus vaginalis PH9, a genome-scale metabolic model of Anaerococcus vaginalis PH9. It holds 14 reactions and 13 genes.

- Acetaldehyde + H+ + NADPH → Ethanol + NADP+ in the cytosol. Alcohol dehydrogenase (ethanol, NADP) (EC 1.1.1.71), encoded by WP_019116798.1.
- NADP+ + Butanol → Butanal + H+ + NADPH in the cytosol. Alcohol dehydrogenase (butanol) NADP depnedent (EC 1.1.1, 1.1.1.-, 1.1.1.1), encoded by WP_019116813.1.
- L-Cysteine + H+ + NADPH → L-Alanine + Hydrogen sulfide + NADP+ in the cytosol. Cysteine lyase (nadph), encoded by WP_019116737.1.
- 0.000215957 10-Formyltetrahydrofolate + 0.497466 L-Alanine + 0.000215957 S-Adenosyl-L-methionine + 0.286451 L-Arginine + 0.233442 L-Asparagine + 0.233442 L-Aspartate + 52.4155 ATP + 0.00504062 Calcium + 0.00504062 Chloride + 0.000557809 CoA + 9.68419e-05 Co2+ + 0.129292 CTP + 0.000686609 Cu2+ + 0.0886878 L-Cysteine + 0.0253397 DATP + 0.0261638 DCTP + 0.0261638 DGTP + 0.0253397 DTTP + 0.000215957 FAD + 0.00650293 Fe2+ + 0.00756142 Fe3+ + 0.254849 L-Glutamine + 0.254849 L-Glutamate + 0.59329 Glycine + 0.208303 GTP + 47.0666 H2O + 0.0917461 L-Histidine + 0.281354 L-Isoleucine + 0.189029 Potassium + 0.436303 L-Leucine + 0.332324 L-Lysine + 0.148832 L-Methionine + 0.00840103 Magnesium + 0.000215957 5,10-Methylenetetrahydrofolate + 0.000669178 Mn2+ + 9.68419e-05 Menaquinol 8 + 0.00177318 NAD+ + 0.000432883 NADP+ + 0.179414 L-Phenylalanine + 0.214074 L-Proline + 0.000215957 Pyridoxal 5'-phosphate + 0.000215957 Riboflavin + 0.208977 L-Serine + 0.004201 Sulfate + 0.000215957 5,6,7,8-Tetrahydrofolate + 0.000215957 Thiamine diphosphate + 0.245675 L-Threonine + 0.0550478 L-Tryptophan + 0.133541 L-Tyrosine + 0.0968419 Undecaprenyl-diphospho-N-acetylmuramoyl-(N-acetylglucosamine)-L-ala-D-glu-meso-2,6-diaminopimeloyl-D-ala-D-ala + 0.139553 UTP + 0.409798 L-Valine + 0.000330231 Zinc → 52.2462 ADP + 52.2462 H+ + 52.242 Phosphate + 0.749462 Diphosphate in the cytosol. Biomass reaction, no gene assigned.
- (S)-3-Hydroxydodecanoyl-CoA ⇌ H2O + Trans Dodec 2 enoyl CoA in the cytosol. 3 hydroxyacyl CoA dehydratase  3 hydroxydodecanoyl CoA, encoded by WP_019117360.1.
- Oxidized glutathione + 2 H2O ⇌ 2 Reduced glutathione + Hydrogen peroxide in the extracellular space. Glutathione peroxidase, encoded by WP_019116784.1.
- Acetoacetyl-CoA + H+ + NADH ⇌ NAD+ + S 3 Hydroxybutyryl CoA in the cytosol. 3 hydroxyacyl CoA dehydrogenase  acetoacetyl CoA, encoded by WP_019116640.1.
- S 3 Hydroxybutyryl CoA ⇌ Crotonoyl-CoA + H2O in the cytosol. 3 hydroxyacyl CoA dehydratase  3 hydroxybutanoyl CoA, encoded by WP_019117360.1.
- 5-Formamido-1-(5-phospho-D-ribosyl)imidazole-4-carboxamide → H2O + IMP in the cytosol. IMP cyclohydrolase (EC 3.5.4.10), encoded by WP_019116651.1.
- (S)-2-Acetolactate + H+ + NADPH → (R)-2,3-Dihydroxy-3-methylbutanoate + NADP+ in the cytosol. Acetohydroxy acid isomeroreductase (EC 1.1.1.86), encoded by WP_019117039.1.
- H+ + NADH + O2 → Hydrogen peroxide + NAD+ in the cytosol. NADH oxidase (EC 1.6.3.3), encoded by WP_019116384.1 and WP_040408974.1.
- 3-Phospho-D-glyceroyl phosphate + ADP ⇌ 3-Phospho-D-glycerate + ATP in the cytosol. Phosphoglycerate kinase, encoded by WP_019115859.1.
- H+ + NADH + 2 NADP+ + Ferredoxin (reduced form 4:2) → NAD+ + 2 NADPH + Ferredoxin (oxidized form 4:2) in the cytosol. Ferredoxin : nadp reductase, encoded by WP_019116222.1.
- CoA + Pyruvate + Ferredoxin (oxidized form 4:2) ⇌ Acetyl-CoA + CO2 + H+ + Ferredoxin (reduced form 4:2) in the cytosol. Pyruvate synthase, encoded by WP_019116395.1.

Genes: WP_019116798.1, WP_019116813.1, WP_019116737.1, WP_019117360.1, WP_019116222.1, WP_019116784.1, WP_019116640.1, WP_019116651.1, WP_019117039.1, WP_019116384.1, WP_040408974.1, WP_019115859.1, WP_019116395.1